One subsystem of KBase model GCF_000012865.1, a genome-scale metabolic model of Carboxydothermus hydrogenoformans Z-2901: 4 reactions and 5 genes.
The model file names no subsystems; reactions are grouped by the subsystem or pathway that their identifiers have in BiGG, VMH, KEGG or MetaCyc, so a group may be only a fragment of its pathway.

1. D-erythrose 4-phosphate:NAD+ oxidoreductase, EC 1.2.1.72
   H2O + NAD + D-Erythrose4-phosphate → NADH + 2 H+ + 4-Phosphoerythronate  (cytosol)
   Genes: CHY_RS01255

2. NAD-dependent threonine 4-phosphate dehydrogenase, EC 1.1.1.262
   NAD + 4-(Phosphonooxy)-threonine ⇌ NADH + H+ + 2-Amino-3-oxo-4-phosphonooxybutyrate  (cytosol)
   Genes: CHY_RS05865

3. O-Phospho-4-hydroxy-L-threonine phospho-lyase (adding water), EC 4.2.3.1
   H2O + 4-(Phosphonooxy)-threonine → Phosphate + 4-Hydroxy-L-threonine  (cytosol)
   Genes: CHY_RS08880

4. Pyridoxal 5-phosphate synthase
   L-Glutamine + Glyceraldehyde3-phosphate + D-Ribulose5-phosphate → 3 H2O + Phosphate + Pyridoxal phosphate + L-Glutamate + H+  (cytosol)
   Genes: CHY_RS12450 or CHY_RS12455

Genes: CHY_RS01255, CHY_RS05865, CHY_RS08880, CHY_RS12450, CHY_RS12455

Subsystem: Vitamin B6 metabolism